AGORA2 Escherichia coli KTE38: Ascorbate and aldarate metabolism
Organism: Escherichia coli KTE38
8 reactions and 13 genes.

1. 2-Dehydro-3-deoxy-L-arabinonate hydro-lyase, EC 4.2.1.43
   2-Dehydro-3-deoxy-L-pentonate => 2,5-Dioxopentanoate + Water  (cytosol)
   Genes: WP_000048190.1 or WG7_RS09055
   MetaNetX MNXR7131

2. L-ascorbate 6-phosphate lactonase, EC 3.1.1.-
   L-ascorbate-6-phosphate + Water => 3-keto-L-gulonate-6-phosphate + proton  (cytosol)
   Genes: WG7_RS19775
   MetaNetX MNXR68413

3. galactarate dehydratase, EC 4.2.1.42
   D-Galactarate => 5-Dehydro-4-deoxy-D-glucarate + Water  (cytosol)
   Genes: WG7_RS00730 or (WP_000699418.1 or WG7_RS09115 or WP_001226580.1 or WG7_RS22140)
   MetaNetX MNXR2498

4. 5-dehydro-4-deoxyglucarate aldolase, EC 4.1.2.20
   5-Dehydro-4-deoxy-D-glucarate => 2-Hydroxy-3-oxopropanoate + Pyruvate  (cytosol)
   Genes: WG7_RS00740
   MetaNetX MNXR2674

5. 2-dehydro-3-deoxyglucarate aldolase (EC 4.1.2.20)
   2-Hydroxy-3-oxopropanoate + Pyruvate <=> 2-Dehydro-3-deoxy-D-glucarate  (cytosol)
   Genes: WG7_RS00740
   MetaNetX MNXR6097

6. glucarate dehydratase, EC 4.2.1.40
   D-glucarate(2-) => 5-Dehydro-4-deoxy-D-glucarate + Water  (cytosol)
   Genes: WG7_RS02870 or WP_000098220.1 or WP_001571825.1
   MetaNetX MNXR2675

7. D-glucarate hydro-lyase, EC 4.2.1.40
   D-glucarate(2-) => 2-Dehydro-3-deoxy-D-glucarate + Water  (cytosol)
   Genes: WP_001571825.1 or WP_000098220.1 or WG7_RS02870
   MetaNetX MNXR17798

8. L-Gulono-1,4-lactone lactonohydrolase
   L-gulono-1,4-lactone + Water <=> L-gulonate + proton  (cytosol)
   Genes: WP_000635545.1

Genes: WP_000048190.1, WG7_RS09055, WG7_RS00740, WG7_RS19775, WG7_RS00730, WP_000699418.1, WG7_RS09115, WP_001226580.1, WG7_RS22140, WG7_RS02870, WP_000098220.1, WP_001571825.1, WP_000635545.1